One subsystem of Path2Models BMID000000141964, a genome-scale metabolic model of Cyanothece sp. (strain PCC 8802): 16 reactions and 10 genes.
The model assigns no subsystems; reactions are grouped by the KEGG pathway of their KEGG reaction, so a group may be only a fragment of its pathway. Arrows are two-way because the pipeline did not curate directions.

1. Succinate-semialdehyde:NADP+ oxidoreductase, EC 1.2.1.16, 1.2.1.79
   2 H(+) + succinate(2-) + NADPH <-> 4-oxobutanoate + H2O + NADP(+)  (intracellular)
   Genes: Cyan8802_4209

2. Succinate-semialdehyde:NAD+ oxidoreductase, EC 1.2.1.16, 1.2.1.24
   2 H(+) + NADH(2-) + succinate(2-) <-> 4-oxobutanoate + H2O + NAD(+)  (intracellular)
   Genes: Cyan8802_4209

3. 3,4-dihydroxyphenylethyleneglycol:NAD+ oxidoreductase, EC 1.1.1.1
   3,4-dihydroxyphenylethyleneglycol + NAD(+) <-> H(+) + NADH(2-) + 3,4-dihydroxymandelaldehyde  (intracellular)
   Genes: Cyan8802_2527

4. 4-[(1R)-2-Amino-1-hydroxyethyl]-1,2-benzenediol:oxygen oxidoreductase(deaminating)(flavin-containing), EC 1.4.3.4
   H(+) + H2O + dioxygen + noradrenaline <-> H(+) + NH4(+) + 3,4-dihydroxymandelaldehyde + hydrogen peroxide  (intracellular)
   Genes: Cyan8802_0846 or Cyan8802_2643

5. 4-[(1R)-1-Hydroxy-2-(methylamino)ethyl]-1,2-benzenediol:oxygen oxidoreductase(deaminating)(flavin-containing), EC 1.4.3.4
   H2O + R-adrenaline + dioxygen <-> 3,4-dihydroxymandelaldehyde + hydrogen peroxide + methylammonium  (intracellular)
   Genes: Cyan8802_0846 or Cyan8802_2643

6. L-Metanephrine:oxygen oxidoreductase (deaminating) (flavin-containing), EC 1.4.3.4
   H(+) + H2O + dioxygen + Metanephrine <-> H(+) + 3-methoxy-4-hydroxyphenylglycolaldehyde + hydrogen peroxide + methylammonium  (intracellular)
   Genes: Cyan8802_0846 or Cyan8802_2643

7. L-Normetanephrine:oxygen oxidoreductase (deaminating) (copper-containing), EC 1.4.3.4
   H2O + dioxygen + L-Normetanephrine <-> NH4(+) + 3-methoxy-4-hydroxyphenylglycolaldehyde + hydrogen peroxide  (intracellular)
   Genes: Cyan8802_0846 or Cyan8802_2643

8. 4-(2-Aminoethyl)-1,2-benzenediol:oxygen oxidoreductase(deaminating)(flavin-containing), EC 1.4.3.21, 1.4.3.4, 1.4.3.6, 1.4.9.2
   H2O + dopamine + dioxygen <-> 3,4-dihydroxyphenylacetaldehyde + NH4(+) + hydrogen peroxide  (intracellular)
   Genes: Cyan8802_0846 or Cyan8802_2643

9. 3-Methoxytyramine:oxygen oxidoreductase (deaminating) (copper-containing), EC 1.4.3.4
   H2O + 3-methoxytyramine + dioxygen <-> NH4(+) + hydrogen peroxide + (4-hydroxy-3-methoxyphenyl)acetaldehyde  (intracellular)
   Genes: Cyan8802_0846 or Cyan8802_2643

10. Tyramine:oxygen oxidoreductase(deaminating)(flavin-containing), EC 1.4.3.21, 1.4.3.22, 1.4.3.4, 1.4.3.6, 1.4.9.2
   H2O + dioxygen + tyramine <-> NH4(+) + hydrogen peroxide + (4-hydroxyphenyl)acetaldehyde  (intracellular)
   Genes: Cyan8802_0846 or Cyan8802_2643

11. L-Tyrosine:oxygen oxidoreductase (deaminating), EC 1.4.3.2
   H(+) + H2O + dioxygen + L-tyrosine zwitterion <-> H(+) + NH4(+) + 3-(4-hydroxyphenyl)pyruvate + hydrogen peroxide  (intracellular)
   Genes: Cyan8802_1499 or Cyan8802_2382

12. 4-Hydroxyphenylpyruvate:oxygen oxidoreductase (hydroxylating,decarboxylating), EC 1.13.11.27
   CO(2) + homogentisate <-> 3-(4-hydroxyphenyl)pyruvate + dioxygen  (intracellular)
   Genes: Cyan8802_2705 or MetaCyc_GJC3_2728_MONOMER

13. L-tyrosine:2-oxoglutarate aminotransferase, EC 2.6.1.1, 2.6.1.5, 2.6.1.57, 2.6.1.9
   2-oxoglutarate + L-tyrosine zwitterion <-> 3-(4-hydroxyphenyl)pyruvate + L-glutamate  (intracellular)
   Genes: Cyan8802_2382 or Cyan8802_1499

14. L-tyrosine:pyruvate aminotransferase, EC 2.6.1.58
   pyruvate + L-tyrosine zwitterion <-> 3-(4-hydroxyphenyl)pyruvate + L-alanine zwitterion  (intracellular)
   Genes: Cyan8802_1499 or Cyan8802_2382

15. 3,4-Dihydroxy-L-phenylalanine carboxy-lyase, EC 4.1.1.25, 4.1.1.28
   H(+) + L-dopa zwitterion <-> CO(2) + dopamine  (intracellular)
   Genes: Cyan8802_0909 or MetaCyc_GJC3_914_MONOMER

16. L-tyrosine carboxy-lyase (tyramine-forming), EC 4.1.1.25, 4.1.1.28
   H(+) + L-tyrosine zwitterion <-> CO(2) + tyramine  (intracellular)
   Genes: Cyan8802_0909

Subsystem: Tyrosine metabolism